A KEGG organism pathway
Organism: Dehalogenimonas formicexedens (Prokaryotes > Bacteria > Chloroflexota > Dehalogenimonas) (part 1 of 4)
Genes are placed on KEGG's reference pathway by orthology. The organism may not use every step.

Reaction sequence 1
1) Pyruvate <=> (S)-2-Acetolactate. (S)-2-Acetolactate + CO2 <=> 2 Pyruvate (R00226, EC 2.2.1.6). Catalysed by acetolactate synthase I/II/III large subunit: ilvB (Dform_00726); acetolactate synthase I/III small subunit: ilvH (Dform_00727).
2) (S)-2-Acetolactate <=> 3-Hydroxy-3-methyl-2-oxobutanoic acid (R05071, EC 1.1.1.86). Catalysed by ketol-acid reductoisomerase: ilvC (Dform_00728).
3) 3-Hydroxy-3-methyl-2-oxobutanoic acid => (R)-2,3-Dihydroxy-3-methylbutanoate. (R)-2,3-Dihydroxy-3-methylbutanoate + NADP+ <=> 3-Hydroxy-3-methyl-2-oxobutanoic acid + NADPH + H+ (R04440, EC 1.1.1.86). Catalysed by ketol-acid reductoisomerase: ilvC.
  Alternative to steps 2-3: (S)-2-Acetolactate => (R)-2,3-Dihydroxy-3-methylbutanoate. (R)-2,3-Dihydroxy-3-methylbutanoate + NADP+ <=> (S)-2-Acetolactate + NADPH + H+ (R04439, EC 1.1.1.86). Catalysed by ketol-acid reductoisomerase: ilvC.
4) (R)-2,3-Dihydroxy-3-methylbutanoate <=> 3-Methyl-2-oxobutanoic acid. (R)-2,3-Dihydroxy-3-methylbutanoate <=> 3-Methyl-2-oxobutanoic acid + H2O (R04441, EC 4.2.1.9). Catalysed by dihydroxy-acid dehydratase: ilvD (Dform_00725).
5) 3-Methyl-2-oxobutanoic acid <=> L-Valine. L-Valine + 2-Oxoglutarate <=> 3-Methyl-2-oxobutanoic acid + L-Glutamate (R01214, EC 2.6.1.42). Catalysed by branched-chain amino acid aminotransferase: ilvE (Dform_00023).
6) New starting compound: 2-Oxobutanoate <=> (S)-2-Aceto-2-hydroxybutanoate. Pyruvate + 2-Oxobutanoate <=> (S)-2-Aceto-2-hydroxybutanoate + CO2 (R08648, EC 2.2.1.6). Catalysed by acetolactate synthase I/II/III large subunit: ilvB; acetolactate synthase I/III small subunit: ilvH.
7) (S)-2-Aceto-2-hydroxybutanoate <=> (R)-3-Hydroxy-3-methyl-2-oxopentanoate (R05069, EC 1.1.1.86). Catalysed by ketol-acid reductoisomerase: ilvC.
8) (R)-3-Hydroxy-3-methyl-2-oxopentanoate => (R)-2,3-Dihydroxy-3-methylpentanoate. (R)-2,3-Dihydroxy-3-methylpentanoate + NADP+ <=> (R)-3-Hydroxy-3-methyl-2-oxopentanoate + NADPH + H+ (R05068, EC 1.1.1.86). Catalysed by ketol-acid reductoisomerase: ilvC.
9) (R)-2,3-Dihydroxy-3-methylpentanoate <=> (S)-3-Methyl-2-oxopentanoic acid. (R)-2,3-Dihydroxy-3-methylpentanoate <=> (S)-3-Methyl-2-oxopentanoic acid + H2O (R05070, EC 4.2.1.9). Catalysed by dihydroxy-acid dehydratase: ilvD.
10) (S)-3-Methyl-2-oxopentanoic acid <=> L-Isoleucine. L-Isoleucine + 2-Oxoglutarate <=> (S)-3-Methyl-2-oxopentanoic acid + L-Glutamate (R02199, EC 2.6.1.42). Catalysed by branched-chain amino acid aminotransferase: ilvE.

Reaction sequence 2
1) Cob(II)yrinate a,c diamide <=> Adenosyl cobyrinate a,c diamide. 2 ATP + 2 Cob(II)yrinate a,c diamide + [Reduced NADPH---hemoprotein reductase] <=> 2 Triphosphate + 2 Adenosyl cobyrinate a,c diamide + [Oxidized NADPH---hemoprotein reductase] (R12184, EC 2.5.1.17). Catalysed by cob(I)alamin adenosyltransferase: cobA|btuR (Dform_00674), cobA|btuR (Dform_01194), cobA|btuR (Dform_01978), cobA|btuR (Dform_01985).
2) Adenosyl cobyrinate a,c diamide <=> Adenosyl cobyrinate hexaamide. Adenosyl cobyrinate a,c diamide + 4 L-Glutamine + 4 ATP + 4 H2O <=> Adenosyl cobyrinate hexaamide + 4 L-Glutamate + 4 Orthophosphate + 4 ADP (R05225, EC 6.3.5.10). Catalysed by adenosylcobyric acid synthase: cobQ|cbiP (Dform_01017).
3) Adenosyl cobyrinate hexaamide <=> Adenosyl cobinamide. ATP + Adenosyl cobyrinate hexaamide + (R)-1-Aminopropan-2-ol <=> ADP + Orthophosphate + Adenosyl cobinamide (R07302, EC 6.3.1.10). Catalysed by adenosylcobinamide-phosphate synthase: cbiB|cobD (Dform_00900), cbiB|cobD (Dform_00927), cbiB|cobD (Dform_01984).
4) Adenosyl cobinamide <=> Adenosyl cobinamide phosphate. Adenosyl cobinamide + ATP <=> Adenosyl cobinamide phosphate + ADP (R05221, EC 2.7.1.156). Catalysed by adenosylcobinamide kinase / adenosylcobinamide-phosphate guanylyltransferase: cobP|cobU (Dform_00895), cobP|cobU (Dform_00922). Alternatively: Adenosyl cobinamide + GTP <=> Adenosyl cobinamide phosphate + GDP (R06558, EC 2.7.1.156). Catalysed by adenosylcobinamide kinase / adenosylcobinamide-phosphate guanylyltransferase: cobP|cobU.
  Alternative to steps 3-4: Adenosyl cobyrinate hexaamide <=> Adenosyl cobinamide phosphate. Adenosyl cobyrinate hexaamide + D-1-Aminopropan-2-ol O-phosphate + ATP <=> Adenosyl cobinamide phosphate + ADP + Orthophosphate (R06529, EC 6.3.1.10). Catalysed by adenosylcobinamide-phosphate synthase: cbiB|cobD.
5) Adenosyl cobinamide phosphate <=> Adenosine-GDP-cobinamide. Adenosyl cobinamide phosphate + GTP <=> Adenosine-GDP-cobinamide + Diphosphate (R05222, EC 2.7.7.62). Catalysed by adenosylcobinamide kinase / adenosylcobinamide-phosphate guanylyltransferase: cobP|cobU.
6) New starting compound: Dimethylbenzimidazole <=> N1-(5-Phospho-alpha-D-ribosyl)-5,6-dimethylbenzimidazole. Nicotinate D-ribonucleotide + Dimethylbenzimidazole <=> Nicotinate + N1-(5-Phospho-alpha-D-ribosyl)-5,6-dimethylbenzimidazole + H+ (R04148, EC 2.4.2.21). Catalysed by nicotinate-nucleotide--dimethylbenzimidazole phosphoribosyltransferase: cobU|cobT (Dform_00444), cobU|cobT (Dform_00898), cobU|cobT (Dform_00925).
7) N1-(5-Phospho-alpha-D-ribosyl)-5,6-dimethylbenzimidazole <=> alpha-Ribazole. N1-(5-Phospho-alpha-D-ribosyl)-5,6-dimethylbenzimidazole + H2O <=> alpha-Ribazole + Orthophosphate (R04594, EC 3.1.3.73). Catalysed by alpha-ribazole phosphatase: Dform_00896, Dform_00923.
8) Adenosine-GDP-cobinamide + alpha-Ribazole <=> Cobamide coenzyme. Cobamide coenzyme + GMP <=> Adenosine-GDP-cobinamide + alpha-Ribazole (R05223, EC 2.7.8.26). Catalysed by adenosylcobinamide-GDP ribazoletransferase: cobS|cobV (Dform_00443), cobS|cobV (Dform_00897), cobS|cobV (Dform_00924).

Reaction sequence 3
1) L-Aspartate <=> 4-Phospho-L-aspartate. ATP + L-Aspartate <=> ADP + 4-Phospho-L-aspartate (R00480, EC 2.7.2.4). Catalysed by aspartate kinase: lysC (Dform_00035).
2) 4-Phospho-L-aspartate <=> L-Aspartate 4-semialdehyde. L-Aspartate 4-semialdehyde + Orthophosphate + NADP+ <=> 4-Phospho-L-aspartate + NADPH + H+ (R02291, EC 1.2.1.11). Catalysed by aspartate-semialdehyde dehydrogenase: asd (Dform_01187).
3) L-Aspartate 4-semialdehyde <=> (2S,4S)-4-Hydroxy-2,3,4,5-tetrahydrodipicolinate. L-Aspartate 4-semialdehyde + Pyruvate <=> (2S,4S)-4-Hydroxy-2,3,4,5-tetrahydrodipicolinate + H2O (R10147, EC 4.3.3.7). Catalysed by 4-hydroxy-tetrahydrodipicolinate synthase: dapA (Dform_01188).
4) (2S,4S)-4-Hydroxy-2,3,4,5-tetrahydrodipicolinate <=> 2,3,4,5-Tetrahydrodipicolinate. 2,3,4,5-Tetrahydrodipicolinate + NAD+ + H2O <=> (2S,4S)-4-Hydroxy-2,3,4,5-tetrahydrodipicolinate + NADH + H+ (R04198, EC 1.17.1.8). Catalysed by 4-hydroxy-tetrahydrodipicolinate reductase: dapB (Dform_01186). Alternatively: 2,3,4,5-Tetrahydrodipicolinate + NADP+ + H2O <=> (2S,4S)-4-Hydroxy-2,3,4,5-tetrahydrodipicolinate + NADPH + H+ (R04199, EC 1.17.1.8). Catalysed by 4-hydroxy-tetrahydrodipicolinate reductase: dapB.
5) 2,3,4,5-Tetrahydrodipicolinate <=> LL-2,6-Diaminoheptanedioate. LL-2,6-Diaminoheptanedioate + 2-Oxoglutarate <=> 2,3,4,5-Tetrahydrodipicolinate + L-Glutamate + H2O (R07613, EC 2.6.1.83). Catalysed by LL-diaminopimelate aminotransferase: Dform_00841.
6) LL-2,6-Diaminoheptanedioate <=> meso-2,6-Diaminoheptanedioate (R02735, EC 5.1.1.7). Catalysed by diaminopimelate epimerase: dapF (Dform_00840).
7) meso-2,6-Diaminoheptanedioate <=> L-Lysine. meso-2,6-Diaminoheptanedioate <=> L-Lysine + CO2 (R00451, EC 4.1.1.20). Catalysed by diaminopimelate decarboxylase: lysA (Dform_00683).

Reaction sequence 4
1) Phosphoenolpyruvate + D-Erythrose 4-phosphate <=> 2-Dehydro-3-deoxy-D-arabino-heptonate 7-phosphate. Phosphoenolpyruvate + D-Erythrose 4-phosphate + H2O <=> 2-Dehydro-3-deoxy-D-arabino-heptonate 7-phosphate + Orthophosphate (R01826, EC 2.5.1.54). Catalysed by 3-deoxy-7-phosphoheptulonate synthase: aroF1 (Dform_00185), aroF1 (Dform_00628).
2) 2-Dehydro-3-deoxy-D-arabino-heptonate 7-phosphate <=> 3-Dehydroquinate. 2-Dehydro-3-deoxy-D-arabino-heptonate 7-phosphate <=> 3-Dehydroquinate + Orthophosphate (R03083, EC 4.2.3.4). Catalysed by 3-dehydroquinate synthase: aroB (Dform_00137), aroB (Dform_00184).
3) 3-Dehydroquinate <=> 3-Dehydroshikimate. 3-Dehydroquinate <=> 3-Dehydroshikimate + H2O (R03084, EC 4.2.1.10). Catalysed by 3-dehydroquinate dehydratase I: aroD (Dform_00183).
4) 3-Dehydroshikimate <=> Shikimate. Shikimate + NADP+ <=> 3-Dehydroshikimate + NADPH + H+ (R02413, EC 1.1.1.25). Catalysed by shikimate dehydrogenase: aroE (Dform_00182).
5) Shikimate <=> Shikimate 3-phosphate. ATP + Shikimate <=> ADP + Shikimate 3-phosphate (R02412, EC 2.7.1.71). Catalysed by shikimate kinase: aroK|aroL (Dform_00181).
6) Shikimate 3-phosphate <=> 5-O-(1-Carboxyvinyl)-3-phosphoshikimate. Phosphoenolpyruvate + Shikimate 3-phosphate <=> Orthophosphate + 5-O-(1-Carboxyvinyl)-3-phosphoshikimate (R03460, EC 2.5.1.19). Catalysed by 3-phosphoshikimate 1-carboxyvinyltransferase: aroA (Dform_00180).
7) 5-O-(1-Carboxyvinyl)-3-phosphoshikimate <=> Chorismate. 5-O-(1-Carboxyvinyl)-3-phosphoshikimate <=> Chorismate + Orthophosphate (R01714, EC 4.2.3.5). Catalysed by chorismate synthase: aroC (Dform_00179).

Reaction sequence 5
1) Chorismate <=> Anthranilate. Chorismate + Ammonia <=> Anthranilate + Pyruvate + H2O (R00985, EC 4.1.3.27). Catalysed by anthranilate synthase component I: trpE (Dform_00438); anthranilate synthase component II: trpG (Dform_00437). Alternatively: Chorismate + L-Glutamine <=> Anthranilate + Pyruvate + L-Glutamate (R00986, EC 4.1.3.27). Catalysed by anthranilate synthase component I: trpE; anthranilate synthase component II: trpG.
2) Anthranilate <=> N-(5-Phospho-D-ribosyl)anthranilate. N-(5-Phospho-D-ribosyl)anthranilate + Diphosphate <=> Anthranilate + 5-Phospho-alpha-D-ribose 1-diphosphate (R01073, EC 2.4.2.18). Catalysed by anthranilate phosphoribosyltransferase: trpD (Dform_00436).
3) N-(5-Phospho-D-ribosyl)anthranilate <=> 1-(2-Carboxyphenylamino)-1-deoxy-D-ribulose 5-phosphate (R03509, EC 5.3.1.24). Catalysed by phosphoribosylanthranilate isomerase: trpF (Dform_00434).
4) 1-(2-Carboxyphenylamino)-1-deoxy-D-ribulose 5-phosphate <=> Indoleglycerol phosphate. 1-(2-Carboxyphenylamino)-1-deoxy-D-ribulose 5-phosphate <=> Indoleglycerol phosphate + CO2 + H2O (R03508, EC 4.1.1.48). Catalysed by indole-3-glycerol phosphate synthase: trpC (Dform_00435).
5) Indoleglycerol phosphate <=> L-Tryptophan. L-Serine + Indoleglycerol phosphate <=> L-Tryptophan + D-Glyceraldehyde 3-phosphate + H2O (R02722, EC 4.2.1.20). Catalysed by tryptophan synthase alpha chain: trpA (Dform_00432); tryptophan synthase beta chain: trpB (Dform_00433); tryptophan synthase beta chain: trpB (Dform_01031).

Reaction sequence 6
1) L-Glutamate <=> N-Acetyl-L-glutamate. Acetyl-CoA + L-Glutamate <=> CoA + N-Acetyl-L-glutamate (R00259, EC 2.3.1.1). Catalysed by amino-acid N-acetyltransferase: argA (Dform_01246); glutamate N-acetyltransferase / amino-acid N-acetyltransferase: argJ (Dform_00599); N-acetylglutamate synthase: Dform_01666.
2) N-Acetyl-L-glutamate <=> N-Acetyl-L-glutamate 5-phosphate. ATP + N-Acetyl-L-glutamate <=> ADP + N-Acetyl-L-glutamate 5-phosphate (R02649, EC 2.7.2.8). Catalysed by acetylglutamate kinase: argB (Dform_00598).
3) N-Acetyl-L-glutamate 5-phosphate <=> N-Acetyl-L-glutamate 5-semialdehyde. N-Acetyl-L-glutamate 5-semialdehyde + Orthophosphate + NADP+ <=> N-Acetyl-L-glutamate 5-phosphate + NADPH + H+ (R03443, EC 1.2.1.38). Catalysed by N-acetyl-gamma-glutamyl-phosphate reductase: argC (Dform_00175).
4) N-Acetyl-L-glutamate 5-semialdehyde <=> N-Acetylornithine. N-Acetylornithine + 2-Oxoglutarate <=> N-Acetyl-L-glutamate 5-semialdehyde + L-Glutamate (R02283, EC 2.6.1.11). Catalysed by acetylornithine/N-succinyldiaminopimelate aminotransferase: Dform_00597.
5) N-Acetylornithine <=> L-Ornithine. N-Acetylornithine + L-Glutamate <=> L-Ornithine + N-Acetyl-L-glutamate (R02282, EC 2.3.1.35). Catalysed by glutamate N-acetyltransferase / amino-acid N-acetyltransferase: argJ.

Reaction sequence 7
1) IMP <=> Xanthosine 5'-phosphate. IMP + NAD+ + H2O <=> Xanthosine 5'-phosphate + NADH + H+ (R01130, EC 1.1.1.205). Catalysed by IMP dehydrogenase: guaB (Dform_01285).
2) Xanthosine 5'-phosphate <=> GMP. ATP + Xanthosine 5'-phosphate + Ammonia <=> AMP + Diphosphate + GMP (R01230, EC 6.3.5.2). Catalysed by GMP synthase (glutamine-hydrolysing): guaA (Dform_00722). Alternatively: ATP + Xanthosine 5'-phosphate + L-Glutamine + H2O <=> AMP + Diphosphate + GMP + L-Glutamate (R01231, EC 6.3.5.2). Catalysed by GMP synthase (glutamine-hydrolysing): guaA.
3) GMP <=> GDP. ATP + GMP <=> ADP + GDP (R00332, EC 2.7.4.8). Catalysed by guanylate kinase: gmk (Dform_00080).
4) GDP <=> GTP. ATP + GDP <=> ADP + GTP (R00330, EC 2.7.4.6). Catalysed by nucleoside-diphosphate kinase: ndk (Dform_01887).

Reaction sequence 8
1) UMP <=> UDP. ATP + UMP <=> ADP + UDP (R00158, EC 2.7.4.22). Catalysed by uridylate kinase: pyrH (Dform_01274).
2) UDP <=> UTP. ATP + UDP <=> ADP + UTP (R00156, EC 2.7.4.6). Catalysed by nucleoside-diphosphate kinase: ndk.
3) UTP <=> CTP. ATP + UTP + Ammonia <=> ADP + Orthophosphate + CTP (R00571, EC 6.3.4.2). Catalysed by CTP synthase: pyrG (Dform_02099). Alternatively: ATP + UTP + L-Glutamine + H2O <=> ADP + Orthophosphate + CTP + L-Glutamate (R00573, EC 6.3.4.2). Catalysed by CTP synthase: pyrG.
4) CTP <=> CDP. ATP + CDP <=> ADP + CTP (R00570, EC 2.7.4.6). Catalysed by nucleoside-diphosphate kinase: ndk.

Reaction sequence 9
1) L-Aspartate <=> Iminoaspartate. L-Aspartate + Oxygen <=> Iminoaspartate + Hydrogen peroxide (R00481, EC 1.4.3.16). Catalysed by L-aspartate oxidase: nadB (Dform_01875).
2) Iminoaspartate <=> Quinolinate. Quinolinate + 2 H2O + Orthophosphate <=> Iminoaspartate + Glycerone phosphate (R04292, EC 2.5.1.72). Catalysed by quinolinate synthase: nadA (Dform_01437).
3) Quinolinate <=> Nicotinate D-ribonucleotide. Nicotinate D-ribonucleotide + Diphosphate + CO2 <=> Quinolinate + 5-Phospho-alpha-D-ribose 1-diphosphate (R03348, EC 2.4.2.19). Catalysed by nicotinate-nucleotide pyrophosphorylase (carboxylating): nadC (Dform_01874).
4) Nicotinate D-ribonucleotide <=> Deamino-NAD+. ATP + Nicotinate D-ribonucleotide <=> Diphosphate + Deamino-NAD+ (R03005, EC 2.7.7.18). Catalysed by nicotinate-nucleotide adenylyltransferase: nadD (Dform_02210).
5) Deamino-NAD+ <=> NAD+. ATP + Deamino-NAD+ + L-Glutamine + H2O <=> AMP + Diphosphate + NAD+ + L-Glutamate (R00257, EC 6.3.5.1). Catalysed by NAD+ synthase (glutamine-hydrolysing): nadE (Dform_01046).

Reaction sequence 10
1) D-Fructose 6-phosphate + D-Glyceraldehyde 3-phosphate <=> D-Erythrose 4-phosphate + D-Xylulose 5-phosphate (R01067, EC 2.2.1.1). Catalysed by transketolase: tktA|tktB (Dform_00796).
2) D-Erythrose 4-phosphate + D-Fructose 6-phosphate <=> Sedoheptulose 7-phosphate + D-Glyceraldehyde 3-phosphate. Sedoheptulose 7-phosphate + D-Glyceraldehyde 3-phosphate <=> D-Erythrose 4-phosphate + D-Fructose 6-phosphate (R08575, EC 2.2.1.2). Catalysed by transaldolase: talA|talB (Dform_02098).
3) Sedoheptulose 7-phosphate + D-Glyceraldehyde 3-phosphate <=> D-Ribose 5-phosphate + D-Xylulose 5-phosphate (R01641, EC 2.2.1.1). Catalysed by transketolase: tktA|tktB.
4) D-Xylulose 5-phosphate <=> D-Ribulose 5-phosphate. D-Ribulose 5-phosphate <=> D-Xylulose 5-phosphate (R01529, EC 5.1.3.1). Catalysed by ribulose-phosphate 3-epimerase: rpe (Dform_00794).
5) D-Ribulose 5-phosphate <=> D-Ribose 5-phosphate. D-Ribose 5-phosphate <=> D-Ribulose 5-phosphate (R01056, EC 5.3.1.6). Catalysed by ribose 5-phosphate isomerase B: rpiB (Dform_00724), rpiB (Dform_00795).

Reaction sequence 11
1) Pantothenate <=> D-4'-Phosphopantothenate. ATP + Pantothenate <=> ADP + D-4'-Phosphopantothenate (R03018, EC 2.7.1.33). Catalysed by type III pantothenate kinase: coaX (Dform_01564).
2) D-4'-Phosphopantothenate <=> (R)-4'-Phosphopantothenoyl-L-cysteine. CTP + D-4'-Phosphopantothenate + L-Cysteine <=> CMP + Diphosphate + (R)-4'-Phosphopantothenoyl-L-cysteine (R04231, EC 6.3.2.5). Catalysed by phosphopantothenoylcysteine decarboxylase / phosphopantothenate---cysteine ligase: coaBC|dfp (Dform_01567).
3) (R)-4'-Phosphopantothenoyl-L-cysteine <=> Pantetheine 4'-phosphate. (R)-4'-Phosphopantothenoyl-L-cysteine <=> Pantetheine 4'-phosphate + CO2 (R03269, EC 4.1.1.36). Catalysed by phosphopantothenoylcysteine decarboxylase / phosphopantothenate---cysteine ligase: coaBC|dfp.
4) Pantetheine 4'-phosphate <=> Dephospho-CoA. ATP + Pantetheine 4'-phosphate <=> Diphosphate + Dephospho-CoA (R03035, EC 2.7.7.3). Catalysed by pantetheine-phosphate adenylyltransferase: coaD|kdtB (Dform_00469).
5) Dephospho-CoA <=> CoA. ATP + Dephospho-CoA <=> ADP + CoA (R00130, EC 2.7.1.24). Catalysed by dephospho-CoA kinase: coaE (Dform_01269).

Reaction sequence 12
1) IMP <=> N6-(1,2-Dicarboxyethyl)-AMP. GTP + IMP + L-Aspartate <=> GDP + Orthophosphate + N6-(1,2-Dicarboxyethyl)-AMP (R01135, EC 6.3.4.4). Catalysed by adenylosuccinate synthase: purA (Dform_01204).
2) N6-(1,2-Dicarboxyethyl)-AMP <=> AMP. N6-(1,2-Dicarboxyethyl)-AMP <=> Fumarate + AMP (R01083, EC 4.3.2.2). Catalysed by adenylosuccinate lyase: purB (Dform_00718).
3) AMP <=> ADP. ATP + AMP <=> 2 ADP (R00127, EC 2.7.4.3). Catalysed by adenylate kinase: adk (Dform_00213).
4) ADP <=> ATP. ATP + NDP <=> ADP + Nucleoside triphosphate (R00331, EC 2.7.4.6). Catalysed by nucleoside-diphosphate kinase: ndk.

Reaction sequence 13
1) Tetrahydrofolate <=> 5,10-Methylenetetrahydrofolate. 5,10-Methylenetetrahydrofolate + Glycine + H2O <=> Tetrahydrofolate + L-Serine (R00945, EC 2.1.2.1). Catalysed by glycine hydroxymethyltransferase: glyA (Dform_01543).
2) 5,10-Methylenetetrahydrofolate <=> 5,10-Methenyltetrahydrofolate. 5,10-Methylenetetrahydrofolate + NADP+ <=> 5,10-Methenyltetrahydrofolate + NADPH (R01220, EC 1.5.1.5). Catalysed by methylenetetrahydrofolate dehydrogenase (NADP+) / methenyltetrahydrofolate cyclohydrolase: folD (Dform_00884), folD (Dform_00912).
3) 5,10-Methenyltetrahydrofolate <=> 10-Formyltetrahydrofolate. 5,10-Methenyltetrahydrofolate + H2O <=> 10-Formyltetrahydrofolate + H+ (R01655, EC 3.5.4.9). Catalysed by methylenetetrahydrofolate dehydrogenase (NADP+) / methenyltetrahydrofolate cyclohydrolase: folD.
4) 10-Formyltetrahydrofolate <=> Tetrahydrofolate. Tetrahydrofolate + Formate + ATP <=> ADP + Orthophosphate + 10-Formyltetrahydrofolate (R00943, EC 6.3.4.3). Catalysed by formate--tetrahydrofolate ligase: fhs (Dform_00881), fhs (Dform_00909).

Reaction sequence 14
1) 3-Methyl-2-oxobutanoic acid + Acetyl-CoA <=> alpha-Isopropylmalate. alpha-Isopropylmalate + CoA <=> Acetyl-CoA + 3-Methyl-2-oxobutanoic acid + H2O (R01213, EC 2.3.3.13). Catalysed by 2-isopropylmalate synthase: leuA (Dform_00729), leuA (Dform_00734).
2) alpha-Isopropylmalate => (2R,3S)-3-Isopropylmalate. alpha-Isopropylmalate <=> 2-Isopropylmaleate + H2O (R03968, EC 4.2.1.33). Catalysed by 3-isopropylmalate/(R)-2-methylmalate dehydratase large subunit: leuC (Dform_00731), leuC (Dform_01259); 3-isopropylmalate/(R)-2-methylmalate dehydratase small subunit: leuD (Dform_00732), leuD (Dform_01258). Then: (2R,3S)-3-Isopropylmalate <=> 2-Isopropylmaleate + H2O (R04001, EC 4.2.1.33). Catalysed by 3-isopropylmalate/(R)-2-methylmalate dehydratase large subunit: leuC; 3-isopropylmalate/(R)-2-methylmalate dehydratase small subunit: leuD.
3) (2R,3S)-3-Isopropylmalate <=> 4-Methyl-2-oxopentanoate. (2R,3S)-3-Isopropylmalate + NAD+ <=> (2S)-2-Isopropyl-3-oxosuccinate + NADH + H+ (R04426, EC 1.1.1.85). Catalysed by 3-isopropylmalate dehydrogenase: leuB (Dform_00733). Then: 4-Methyl-2-oxopentanoate + CO2 <=> (2S)-2-Isopropyl-3-oxosuccinate (R01652). Non-enzymatic.

Reaction sequence 15 (genes listed for only part of it)
1) D-Glucose 1-phosphate <=> UDP-glucose. UTP + D-Glucose 1-phosphate <=> Diphosphate + UDP-glucose (R00289, EC 2.7.7.9). Catalysed by UTP--glucose-1-phosphate uridylyltransferase: galU|galF (Dform_00505).
2) UDP-glucose <=> Amylose. Reaction R00292. No gene is listed for this step.
3) From the substrate of step 1: D-Glucose 1-phosphate <=> ADP-glucose. ATP + D-Glucose 1-phosphate <=> Diphosphate + ADP-glucose (R00948, EC 2.7.7.27). Catalysed by glucose-1-phosphate adenylyltransferase: glgC (Dform_01431).
4) ADP-glucose <=> Amylose. ADP-glucose + Amylose <=> ADP + Amylose (R02421, EC 2.4.1.21). Catalysed by starch synthase: glgA (Dform_01432).
5) Amylose <=> Starch (R02110, EC 2.4.1.18). Catalysed by 1,4-alpha-glucan branching enzyme: glgB (Dform_01096).

Reaction sequence 16
1) D-Fructose 6-phosphate <=> D-Glucosamine 6-phosphate. L-Glutamine + D-Fructose 6-phosphate <=> L-Glutamate + D-Glucosamine 6-phosphate (R00768, EC 2.6.1.16). Catalysed by glutamine---fructose-6-phosphate transaminase (isomerizing): glmS (Dform_00934), glmS (Dform_01817).
2) D-Glucosamine 6-phosphate <=> alpha-D-Glucosamine 1-phosphate. alpha-D-Glucosamine 1-phosphate <=> D-Glucosamine 6-phosphate (R02060, EC 5.4.2.10). Catalysed by phosphoglucosamine mutase: glmM (Dform_01181), glmM (Dform_01815).
3) alpha-D-Glucosamine 1-phosphate <=> N-Acetyl-alpha-D-glucosamine 1-phosphate. Acetyl-CoA + alpha-D-Glucosamine 1-phosphate <=> CoA + N-Acetyl-alpha-D-glucosamine 1-phosphate (R05332, EC 2.3.1.157). Catalysed by bifunctional UDP-N-acetylglucosamine pyrophosphorylase / glucosamine-1-phosphate N-acetyltransferase: Dform_01180, Dform_01834.
4) N-Acetyl-alpha-D-glucosamine 1-phosphate <=> UDP-N-acetyl-alpha-D-glucosamine. UTP + N-Acetyl-alpha-D-glucosamine 1-phosphate <=> Diphosphate + UDP-N-acetyl-alpha-D-glucosamine (R00416, EC 2.7.7.23). Catalysed by bifunctional UDP-N-acetylglucosamine pyrophosphorylase / glucosamine-1-phosphate N-acetyltransferase: Dform_01180, Dform_01834.

Reaction sequence 17
1) L-Glutamate <=> L-Glutamyl 5-phosphate. ATP + L-Glutamate <=> ADP + L-Glutamyl 5-phosphate (R00239, EC 2.7.2.11). Catalysed by glutamate 5-kinase: proB (Dform_01346).
2) L-Glutamyl 5-phosphate <=> L-Glutamate 5-semialdehyde. L-Glutamate 5-semialdehyde + Orthophosphate + NADP+ <=> L-Glutamyl 5-phosphate + NADPH + H+ (R03313, EC 1.2.1.41). Catalysed by glutamate-5-semialdehyde dehydrogenase: proA (Dform_00568).
3) L-Glutamate 5-semialdehyde <=> (S)-1-Pyrroline-5-carboxylate. L-Glutamate 5-semialdehyde <=> (S)-1-Pyrroline-5-carboxylate + H2O (R03314). Non-enzymatic.
4) (S)-1-Pyrroline-5-carboxylate <=> L-Proline. L-Proline + NADP+ <=> (S)-1-Pyrroline-5-carboxylate + NADPH + H+ (R01251, EC 1.5.1.2). Catalysed by pyrroline-5-carboxylate reductase: proC (Dform_01629).

Reaction sequence 18
1) Carbamoyl phosphate + L-Ornithine <=> L-Citrulline. Carbamoyl phosphate + L-Ornithine <=> Orthophosphate + L-Citrulline (R01398, EC 2.1.3.3). Catalysed by ornithine carbamoyltransferase: argF (Dform_01573).
2) L-Citrulline + L-Aspartate <=> N-(L-Arginino)succinate. ATP + L-Citrulline + L-Aspartate <=> AMP + Diphosphate + N-(L-Arginino)succinate (R01954, EC 6.3.4.5). Catalysed by argininosuccinate synthase: argG (Dform_00595).
3) N-(L-Arginino)succinate <=> L-Arginine + Fumarate. N-(L-Arginino)succinate <=> Fumarate + L-Arginine (R01086, EC 4.3.2.1). Catalysed by argininosuccinate lyase: argH (Dform_00594).

Reaction sequence 19
1) Siroheme <=> 12,18-Didecarboxysiroheme. Siroheme <=> 12,18-Didecarboxysiroheme + 2 CO2 (R12000, EC 4.1.1.111). Catalysed by siroheme decarboxylase: Dform_01789.
2) 12,18-Didecarboxysiroheme <=> Fe-coproporphyrin III (R12001). Catalysed by Fe-coproporphyrin III synthase: Dform_01790.
3) Fe-coproporphyrin III <=> Heme. Fe-coproporphyrin III + 2 S-Adenosyl-L-methionine <=> Heme + 2 CO2 + 2 5'-Deoxyadenosine + 2 L-Methionine (R12002, EC 1.3.98.6). Catalysed by AdoMet-dependent heme synthase: Dform_01373.

Reaction sequence 20
1) L-Serine <=> O-Acetyl-L-serine. L-Serine + Acetyl-CoA <=> O-Acetyl-L-serine + CoA (R00586, EC 2.3.1.30). Catalysed by serine O-acetyltransferase: cysE (Dform_01439).
2) O-Acetyl-L-serine + Hydrogen sulfide <=> L-Cysteine. O-Acetyl-L-serine + Hydrogen sulfide <=> L-Cysteine + Acetate (R00897, EC 2.5.1.47). Catalysed by cysteine synthase: cysK (Dform_00097).

Reaction sequence 21 (genes listed for only part of it)
1) Uroporphyrinogen III <=> Precorrin 2. 2 S-Adenosyl-L-methionine + Uroporphyrinogen III <=> 2 S-Adenosyl-L-homocysteine + Precorrin 2 (R03194, EC 2.1.1.107). Catalysed by uroporphyrinogen III methyltransferase / synthase: cobA-hemD (Dform_01785).
2) Precorrin 2 <=> Sirohydrochlorin. Precorrin 2 + NAD+ <=> Sirohydrochlorin + NADH + H+ (R03947, EC 1.3.1.76). Catalysed by precorrin-2 dehydrogenase: Dform_01788.
3) Sirohydrochlorin <=> Cobalt-sirohydrochlorin. Reaction R05807. No gene is listed for this step.
4) Cobalt-sirohydrochlorin <=> Cobalt-factor III. Cobalt-sirohydrochlorin + S-Adenosyl-L-methionine <=> Cobalt-factor III + S-Adenosyl-L-homocysteine (R05808, EC 2.1.1.151). Catalysed by precorrin-2/cobalt-factor-2 C20-methyltransferase: cobI-cbiL (Dform_01780).
5) Cobalt-factor III <=> Cobalt-precorrin 4. S-Adenosyl-L-methionine + Cobalt-factor III + Reduced acceptor <=> S-Adenosyl-L-homocysteine + Cobalt-precorrin 4 + Acceptor (R11580, EC 2.1.1.272). Catalysed by cobalt-precorrin 5A hydrolase / cobalt-factor III methyltransferase / precorrin-3B C17-methyltransferase: cbiGH-cobJ (Dform_01778).
6) Cobalt-precorrin 4 <=> Cobalt-precorrin 5A. Cobalt-precorrin 4 + S-Adenosyl-L-methionine <=> Cobalt-precorrin 5A + S-Adenosyl-L-homocysteine (R05810, EC 2.1.1.271). Catalysed by precorrin-4/cobalt-precorrin-4 C11-methyltransferase: cobM|cbiF (Dform_01779).
7) Cobalt-precorrin 5A <=> Cobalt-precorrin 5B. Cobalt-precorrin 5A + H2O <=> Cobalt-precorrin 5B + Acetaldehyde (R07772, EC 3.7.1.12). Catalysed by cobalt-precorrin 5A hydrolase / cobalt-factor III methyltransferase / precorrin-3B C17-methyltransferase: cbiGH-cobJ.
8) Cobalt-precorrin 5B <=> Cobalt-precorrin 6. Cobalt-precorrin 5B + S-Adenosyl-L-methionine <=> Cobalt-precorrin 6 + S-Adenosyl-L-homocysteine (R07773, EC 2.1.1.195). Catalysed by cobalt-precorrin-5B (C1)-methyltransferase: cbiD (Dform_01782).
9) Cobalt-precorrin 6 <=> Cobalt-dihydro-precorrin 6. Reaction R05812. No gene is listed for this step.
10) Cobalt-dihydro-precorrin 6 <=> Cobalt-precorrin 7. Cobalt-dihydro-precorrin 6 + S-Adenosyl-L-methionine <=> Cobalt-precorrin 7 + S-Adenosyl-L-homocysteine + CO2 (R07774, EC 2.1.1.196). Catalysed by precorrin-6B C5,15-methyltransferase / cobalt-precorrin-6B C5,C15-methyltransferase: cobL (Dform_01781).
11) Cobalt-precorrin 7 <=> Cobalt-precorrin 8. Cobalt-precorrin 7 + S-Adenosyl-L-methionine <=> Cobalt-precorrin 8 + S-Adenosyl-L-homocysteine (R07775, EC 2.1.1.289). Catalysed by precorrin-6B C5,15-methyltransferase / cobalt-precorrin-6B C5,C15-methyltransferase: cobL; cobalt-precorrin-7 (C5)-methyltransferase: cbiE (Dform_01990).
12) Cobalt-precorrin 8 <=> Cobyrinate (R05814, EC 5.4.99.60). Catalysed by precorrin-8X/cobalt-precorrin-8 methylmutase: Dform_01795.
13) Cobyrinate <=> Cob(II)yrinate a,c diamide. Cobyrinate + 2 L-Glutamine + 2 ATP + 2 H2O <=> Cob(II)yrinate a,c diamide + 2 L-Glutamate + 2 ADP + 2 Orthophosphate (R05815, EC 6.3.5.11). Catalysed by cobyrinic acid a,c-diamide synthase: cobB-cbiA (Dform_01102).

Reaction sequence 22 (genes listed for only part of it)
1) 5-Phospho-alpha-D-ribose 1-diphosphate + L-Glutamine <=> 5-Phosphoribosylamine. 5-Phosphoribosylamine + Diphosphate + L-Glutamate <=> L-Glutamine + 5-Phospho-alpha-D-ribose 1-diphosphate + H2O (R01072, EC 2.4.2.14). Catalysed by amidophosphoribosyltransferase: purF (Dform_01336).
2) 5-Phosphoribosylamine <=> 5'-Phosphoribosylglycinamide. ATP + 5-Phosphoribosylamine + Glycine <=> ADP + Orthophosphate + 5'-Phosphoribosylglycinamide (R04144, EC 6.3.4.13). Catalysed by phosphoribosylamine---glycine ligase: purD (Dform_00720).
3) 5'-Phosphoribosylglycinamide <=> 5'-Phosphoribosyl-N-formylglycinamide. 10-Formyltetrahydrofolate + 5'-Phosphoribosylglycinamide <=> Tetrahydrofolate + 5'-Phosphoribosyl-N-formylglycinamide (R04325, EC 2.1.2.2). Catalysed by phosphoribosylglycinamide formyltransferase 1: purN (Dform_00760).
4) 5'-Phosphoribosyl-N-formylglycinamide <=> 2-(Formamido)-N1-(5'-phosphoribosyl)acetamidine. ATP + 5'-Phosphoribosyl-N-formylglycinamide + L-Glutamine + H2O <=> ADP + Orthophosphate + 2-(Formamido)-N1-(5'-phosphoribosyl)acetamidine + L-Glutamate (R04463, EC 6.3.5.3). Catalysed by phosphoribosylformylglycinamidine synthase subunit PurQ / glutaminase: Dform_01283; phosphoribosylformylglycinamidine synthase subunit PurSL: Dform_01282.
5) 2-(Formamido)-N1-(5'-phosphoribosyl)acetamidine <=> Aminoimidazole ribotide. ATP + 2-(Formamido)-N1-(5'-phosphoribosyl)acetamidine <=> ADP + Orthophosphate + Aminoimidazole ribotide (R04208, EC 6.3.3.1). Catalysed by phosphoribosylformylglycinamidine cyclo-ligase: purM (Dform_02104).
6) Aminoimidazole ribotide <=> 5-Carboxyamino-1-(5-phospho-D-ribosyl)imidazole. Reaction R07404. No gene is listed for this step.
7) 5-Carboxyamino-1-(5-phospho-D-ribosyl)imidazole <=> 1-(5-Phospho-D-ribosyl)-5-amino-4-imidazolecarboxylate (R07405, EC 5.4.99.18). Catalysed by 5-(carboxyamino)imidazole ribonucleotide mutase: purE (Dform_00719).
8) 1-(5-Phospho-D-ribosyl)-5-amino-4-imidazolecarboxylate <=> 1-(5'-Phosphoribosyl)-5-amino-4-(N-succinocarboxamide)-imidazole. ATP + 1-(5-Phospho-D-ribosyl)-5-amino-4-imidazolecarboxylate + L-Aspartate <=> ADP + Orthophosphate + 1-(5'-Phosphoribosyl)-5-amino-4-(N-succinocarboxamide)-imidazole (R04591, EC 6.3.2.6). Catalysed by phosphoribosylaminoimidazole-succinocarboxamide synthase: purC (Dform_00717).

This pathway is Metabolic pathways - Dehalogenimonas formicexedens.
KEGG pathway dfo01100
Class: Pathway map
